Glycolysis / Gluconeogenesis in Carica papaya
Subsystem of Carica_papaya_SEED_model (dengxiao01/model_contorl), a genome-scale metabolic model of Carica papaya. It holds 45 reactions and 68 genes.
The model file names no subsystems; reactions are grouped by the subsystem or pathway that their identifiers have in BiGG, VMH, KEGG or MetaCyc, so a group may be only a fragment of its pathway.

1. pyruvate thiamin diphosphate acetaldehydetransferase decarboxylating d0 (rxn00011_d0), EC 1.2.4.1, 2.2.1.6, 4.1.1.1
   Pyruvate + TPP + H+ => CO2 + 2-Hydroxyethyl-ThPP  (stroma_0)
   Genes: (evm.model.supercontig_5.322 or evm.model.supercontig_193.13) or evm.model.supercontig_246.2

2. pyruvate thiamin diphosphate acetaldehydetransferase decarboxylating m0 (rxn00011_m0), EC 1.2.4.1, 2.2.1.6, 4.1.1.1
   Pyruvate + TPP + H+ => CO2 + 2-Hydroxyethyl-ThPP  (mitochondria_0)
   Genes: (evm.model.supercontig_5.322 or evm.model.supercontig_193.13) or evm.model.supercontig_246.2

3. ATP pyruvate 2 O phosphotransferase d0 (rxn00148_d0), EC 2.7.1.40
   ATP + Pyruvate <=> ADP + Phosphoenolpyruvate + H+  (stroma_0)
   Genes: evm.model.supercontig_887.2 or evm.model.supercontig_5.103 or evm.model.supercontig_3.18 or evm.model.supercontig_3499.1 or evm.model.supercontig_119.25 or evm.model.supercontig_6.420 or evm.model.supercontig_128.60 or evm.model.supercontig_51.89

4. 2 phospho D glycerate hydro lyase phosphoenolpyruvate forming d0 (rxn00459_d0), EC 4.2.1.11
   2-Phospho-D-glycerate <=> H2O + Phosphoenolpyruvate  (stroma_0)
   Genes: evm.model.supercontig_5.86 or evm.model.supercontig_3.274 or evm.model.supercontig_13.89

5. ATP oxaloacetate carboxy lyase transphosphorylatingphosphoenolpyruvate forming (rxn00247_c0), EC 4.1.1.49
   ATP + Oxaloacetate => ADP + CO2 + Phosphoenolpyruvate  (cytosol_0)
   Genes: evm.model.supercontig_160.2 or evm.model.supercontig_129.27

6. ATP pyruvate 2 O phosphotransferase (rxn00148_c0), EC 2.7.1.40
   ATP + Pyruvate <=> ADP + Phosphoenolpyruvate + H+  (cytosol_0)
   Genes: evm.model.supercontig_887.2 or evm.model.supercontig_5.103 or evm.model.supercontig_3.18 or evm.model.supercontig_3499.1 or evm.model.supercontig_119.25 or evm.model.supercontig_6.420 or evm.model.supercontig_128.60 or evm.model.supercontig_51.89

7. 2 phospho D glycerate hydro lyase phosphoenolpyruvate forming (rxn00459_c0), EC 4.2.1.11
   2-Phospho-D-glycerate <=> H2O + Phosphoenolpyruvate  (cytosol_0)
   Genes: evm.model.supercontig_5.86 or evm.model.supercontig_3.274 or evm.model.supercontig_13.89

8. ATP oxaloacetate carboxy lyase transphosphorylatingphosphoenolpyruvate forming n0 (rxn00247_n0), EC 4.1.1.49
   ATP + Oxaloacetate => ADP + CO2 + Phosphoenolpyruvate  (nucleus_0)
   Genes: evm.model.supercontig_160.2 or evm.model.supercontig_129.27

9. 2 phospho D glycerate hydro lyase phosphoenolpyruvate forming n0 (rxn00459_n0), EC 4.2.1.11
   2-Phospho-D-glycerate <=> H2O + Phosphoenolpyruvate  (nucleus_0)
   Genes: evm.model.supercontig_5.86 or evm.model.supercontig_3.274 or evm.model.supercontig_13.89

10. (S)-Lactate:NAD+ oxidoreductase (rxn00499_c0), EC 1.1.1.27
   NAD + L-Lactate <=> NADH + Pyruvate + H+  (cytosol_0)
   Genes: evm.model.supercontig_29.108

11. Acetaldehyde:NAD+ oxidoreductase (rxn00506_d0), EC 1.2.1.3, 1.2.1.5
   H2O + NAD + Acetaldehyde => NADH + Acetate + 2 H+  (stroma_0)
   Genes: evm.model.supercontig_25.134 or evm.model.supercontig_6.201 or evm.model.supercontig_64.104 or evm.model.supercontig_69.12 or evm.model.supercontig_124.36

12. Acetate:CoA ligase (AMP-forming) (rxn00175_d0), EC 6.2.1.1
   ATP + CoA + Acetate => PPi + AMP + Acetyl-CoA + H+  (stroma_0)
   Genes: evm.model.supercontig_70.30

13. Acetaldehyde:NAD+ oxidoreductase (rxn00506_m0), EC 1.2.1.3, 1.2.1.5
   H2O + NAD + Acetaldehyde => NADH + Acetate + 2 H+  (mitochondria_0)
   Genes: evm.model.supercontig_25.134 or evm.model.supercontig_6.201 or evm.model.supercontig_64.104 or evm.model.supercontig_69.12 or evm.model.supercontig_124.36

14. Ethanol:NAD+ oxidoreductase (rxn00543_c0), EC 1.1.1.1, 1.1.1.71
   NAD + Ethanol <=> NADH + H+ + Acetaldehyde  (cytosol_0)
   Genes: evm.model.supercontig_72.33 or evm.model.supercontig_8.185 or evm.model.supercontig_106.91 or evm.TU.contig_28852.2.mRNA or evm.model.supercontig_129.5 or evm.model.supercontig_42.139 or evm.model.supercontig_6.95 or evm.model.supercontig_129.1 or evm.TU.contig_28852.3.mRNA or evm.model.supercontig_55.1 or evm.model.supercontig_278.2 or evm.model.supercontig_49.68 or evm.model.supercontig_129.3 or evm.model.supercontig_37.115

15. Acetaldehyde:NAD+ oxidoreductase (rxn00506_c0), EC 1.2.1.3, 1.2.1.5
   H2O + NAD + Acetaldehyde => NADH + Acetate + 2 H+  (cytosol_0)
   Genes: evm.model.supercontig_25.134 or evm.model.supercontig_6.201 or evm.model.supercontig_64.104 or evm.model.supercontig_69.12 or evm.model.supercontig_124.36

16. D glyceraldehyde 3 phosphate aldose ketose isomerase m0 (rxn00747_m0), EC 5.3.1.1
   Glyceraldehyde3-phosphate <=> Glycerone-phosphate  (mitochondria_0)
   Genes: evm.model.supercontig_1.410 or evm.model.supercontig_81.140

17. D-Glyceraldehyde-3-phosphate:NAD+ oxidoreductase(phosphorylating) (rxn00781_m0), EC 1.2.1.12, 1.2.1.59
   NAD + Phosphate + Glyceraldehyde3-phosphate <=> NADH + H+ + 1,3-Bisphospho-D-glycerate  (mitochondria_0)
   Genes: evm.model.supercontig_26.159 or evm.model.supercontig_4.81 or evm.model.supercontig_32.53 or evm.model.supercontig_130.34 or evm.model.supercontig_70.33

18. D-Glyceraldehyde-3-phosphate:NAD+ oxidoreductase(phosphorylating) (rxn00781_n0), EC 1.2.1.12, 1.2.1.59
   NAD + Phosphate + Glyceraldehyde3-phosphate <=> NADH + H+ + 1,3-Bisphospho-D-glycerate  (nucleus_0)
   Genes: evm.model.supercontig_26.159 or evm.model.supercontig_4.81 or evm.model.supercontig_32.53 or evm.model.supercontig_130.34 or evm.model.supercontig_70.33

19. 2-Phospho-D-glycerate 2,3-phosphomutase (rxn01106_c0), EC 5.4.2.1, 5.4.2.11, 5.4.2.12
   2-Phospho-D-glycerate <=> 3-Phosphoglycerate  (cytosol_0)
   Genes: (evm.model.supercontig_9.169 or evm.model.supercontig_652.3) or (evm.model.supercontig_9.169 or evm.model.supercontig_652.3)

20. ATP:3-phospho-D-glycerate 1-phosphotransferase (rxn01100_c0), EC 2.7.2.3
   ATP + 3-Phosphoglycerate <=> ADP + 1,3-Bisphospho-D-glycerate  (cytosol_0)
   Genes: evm.model.supercontig_514.3 or evm.model.supercontig_2044.1

21. D-Glyceraldehyde-3-phosphate:NAD+ oxidoreductase(phosphorylating) (rxn00781_c0), EC 1.2.1.12, 1.2.1.59
   NAD + Phosphate + Glyceraldehyde3-phosphate <=> NADH + H+ + 1,3-Bisphospho-D-glycerate  (cytosol_0)
   Genes: evm.model.supercontig_26.159 or evm.model.supercontig_4.81 or evm.model.supercontig_32.53 or evm.model.supercontig_130.34 or evm.model.supercontig_70.33

22. 2-Phospho-D-glycerate 2,3-phosphomutase (rxn01106_d0), EC 5.4.2.1, 5.4.2.11, 5.4.2.12
   2-Phospho-D-glycerate <=> 3-Phosphoglycerate  (stroma_0)
   Genes: evm.model.supercontig_66.85

23. ATP:3-phospho-D-glycerate 1-phosphotransferase (rxn01100_d0), EC 2.7.2.3
   ATP + 3-Phosphoglycerate <=> ADP + 1,3-Bisphospho-D-glycerate  (stroma_0)
   Genes: evm.model.supercontig_514.3 or evm.model.supercontig_2044.1

24. D-Glyceraldehyde-3-phosphate:NAD+ oxidoreductase(phosphorylating) (rxn00781_d0), EC 1.2.1.12, 1.2.1.59
   NAD + Phosphate + Glyceraldehyde3-phosphate <=> NADH + H+ + 1,3-Bisphospho-D-glycerate  (stroma_0)
   Genes: evm.model.supercontig_26.159 or evm.model.supercontig_4.81 or evm.model.supercontig_32.53 or evm.model.supercontig_130.34 or evm.model.supercontig_70.33

25. D-Glyceraldehyde-3-phosphate:NADP+ oxidoreductase(phosphorylating) (rxn00782_d0), EC 1.2.1.13, 1.2.1.59
   NADP + Phosphate + Glyceraldehyde3-phosphate <=> NADPH + H+ + 1,3-Bisphospho-D-glycerate  (stroma_0)
   Genes: evm.model.supercontig_26.159 or evm.model.supercontig_70.33

26. ATP beta D glucose 6 phosphotransferase m0 (rxn01169_m0), EC 2.7.1.1, 2.7.1.2
   ATP + beta-D-Glucose => ADP + H+ + beta-D-Glucose 6-phosphate  (mitochondria_0)
   Genes: evm.model.supercontig_84.20 or evm.model.supercontig_78.23

27. beta-D-Glucose 6-phosphate ketol-isomerase (rxn02380_d0), EC 5.3.1.9
   beta-D-Glucose 6-phosphate <=> D-fructose-6-phosphate  (stroma_0)
   Genes: evm.model.supercontig_309.3 or evm.model.supercontig_36.68

28. ATP:alpha-D-glucose 6-phosphotransferase (rxn15249_m0), EC 2.7.1.1, 2.7.1.2
   ATP + ALPHA-D-GLUCOSE => ADP + H+ + 6-O-phosphonato-alpha-D-glucopyranose  (mitochondria_0)
   Genes: evm.model.supercontig_84.20 or evm.model.supercontig_78.23

29. phosphoglucose mutase (rxn20583_c0), EC 5.4.2.2
   Glucose-1-phosphate <=> 6-O-phosphonato-alpha-D-glucopyranose  (cytosol_0)
   Genes: evm.model.supercontig_4.193 or evm.model.supercontig_2.232

30. alpha-D-Glucose 6-phosphate phosphohydrolase (rxn15250_c0), EC 3.1.3.9
   H2O + 6-O-phosphonato-alpha-D-glucopyranose <=> Phosphate + ALPHA-D-GLUCOSE  (cytosol_0)
   Genes: evm.model.supercontig_74.91

31. alpha D Glucose 6 phosphate ketol isomerase (rxn15364_c0), EC 5.3.1.9
   6-O-phosphonato-alpha-D-glucopyranose <=> 6-O-phosphonato-beta-D-fructofuranose  (cytosol_0)
   Genes: evm.model.supercontig_309.3 or evm.model.supercontig_36.68

32. ATP D fructose 6 phosphate 1 phosphotransferase (rxn15493_c0), EC 2.7.1.11
   ATP + 6-O-phosphonato-beta-D-fructofuranose => ADP + H+ + 1,6-di-O-phosphonato-beta-D-fructofuranose  (cytosol_0)
   Genes: evm.model.supercontig_55.34 or evm.model.supercontig_7.225 or evm.model.supercontig_27.198 or evm.model.supercontig_78.43

33. beta D fructose 1 6 bisphosphate D glyceraldehyde 3 phosphate lyase glycerone phosphate forming (rxn15116_c0), EC 4.1.2.13
   1,6-di-O-phosphonato-beta-D-fructofuranose <=> Glycerone-phosphate + Glyceraldehyde3-phosphate  (cytosol_0)
   Genes: evm.model.supercontig_12.98 or evm.model.supercontig_6.217 or evm.model.supercontig_119.50 or evm.model.supercontig_65.85

34. D glyceraldehyde 3 phosphate aldose ketose isomerase (rxn00747_c0), EC 5.3.1.1
   Glyceraldehyde3-phosphate <=> Glycerone-phosphate  (cytosol_0)
   Genes: evm.model.supercontig_1.410 or evm.model.supercontig_81.140

35. D-glyceraldehyde 3-phosphate:NADP+ oxidoreductase (rxn00779_c0), EC 1.2.1.9
   H2O + NADP + Glyceraldehyde3-phosphate => NADPH + 2 H+ + 3-Phosphoglycerate  (cytosol_0)
   Genes: evm.model.supercontig_46.131

36. beta D Fructose 1 6 bisphosphate 1 phosphohydrolase (rxn15494_c0), EC 3.1.3.11
   H2O + 1,6-di-O-phosphonato-beta-D-fructofuranose <=> Phosphate + 6-O-phosphonato-beta-D-fructofuranose  (cytosol_0)
   Genes: evm.model.supercontig_20.7 or evm.model.supercontig_56.86 or evm.model.supercontig_21.192

37. glucose-6-phosphate isomerase, putative (rxn31240_c0), EC 5.1.3.15
   6-O-phosphonato-alpha-D-glucopyranose <=> beta-D-Glucose 6-phosphate  (cytosol_0)
   Genes: unknown gene

38. beta-D-Glucose 6-phosphate ketol-isomerase (rxn02380_c0), EC 5.3.1.9
   beta-D-Glucose 6-phosphate <=> D-fructose-6-phosphate  (cytosol_0)
   Genes: evm.model.supercontig_309.3 or evm.model.supercontig_36.68

39. phosphoglucose mutase d0 (rxn20583_d0), EC 5.4.2.2
   Glucose-1-phosphate <=> 6-O-phosphonato-alpha-D-glucopyranose  (stroma_0)
   Genes: evm.model.supercontig_4.193 or evm.model.supercontig_2.232

40. alpha-D-Glucose 6-phosphate phosphohydrolase (rxn15250_d0), EC 3.1.3.9
   H2O + 6-O-phosphonato-alpha-D-glucopyranose <=> Phosphate + ALPHA-D-GLUCOSE  (stroma_0)
   Genes: evm.model.supercontig_74.91

41. alpha D Glucose 6 phosphate ketol isomerase d0 (rxn15364_d0), EC 5.3.1.9
   6-O-phosphonato-alpha-D-glucopyranose <=> 6-O-phosphonato-beta-D-fructofuranose  (stroma_0)
   Genes: evm.model.supercontig_309.3 or evm.model.supercontig_36.68

42. ATP D fructose 6 phosphate 1 phosphotransferase d0 (rxn15493_d0), EC 2.7.1.11
   ATP + 6-O-phosphonato-beta-D-fructofuranose => ADP + H+ + 1,6-di-O-phosphonato-beta-D-fructofuranose  (stroma_0)
   Genes: evm.model.supercontig_55.34 or evm.model.supercontig_7.225 or evm.model.supercontig_27.198 or evm.model.supercontig_78.43

43. beta D fructose 1 6 bisphosphate D glyceraldehyde 3 phosphate lyase glycerone phosphate forming d0 (rxn15116_d0), EC 4.1.2.13
   1,6-di-O-phosphonato-beta-D-fructofuranose <=> Glycerone-phosphate + Glyceraldehyde3-phosphate  (stroma_0)
   Genes: evm.model.supercontig_12.98 or evm.model.supercontig_6.217 or evm.model.supercontig_119.50 or evm.model.supercontig_65.85

44. D glyceraldehyde 3 phosphate aldose ketose isomerase d0 (rxn00747_d0), EC 5.3.1.1
   Glyceraldehyde3-phosphate <=> Glycerone-phosphate  (stroma_0)
   Genes: evm.model.supercontig_1.410 or evm.model.supercontig_81.140

45. beta D Fructose 1 6 bisphosphate 1 phosphohydrolase d0 (rxn15494_d0), EC 3.1.3.11
   H2O + 1,6-di-O-phosphonato-beta-D-fructofuranose <=> Phosphate + 6-O-phosphonato-beta-D-fructofuranose  (stroma_0)
   Genes: evm.model.supercontig_20.7 or evm.model.supercontig_56.86 or evm.model.supercontig_21.192

Genes: evm.model.supercontig_5.322, evm.model.supercontig_193.13, evm.model.supercontig_246.2, evm.model.supercontig_887.2, evm.model.supercontig_5.103, evm.model.supercontig_3.18, evm.model.supercontig_3499.1, evm.model.supercontig_119.25, evm.model.supercontig_6.420, evm.model.supercontig_128.60, evm.model.supercontig_51.89, evm.model.supercontig_70.30, evm.model.supercontig_160.2, evm.model.supercontig_129.27, evm.model.supercontig_5.86, evm.model.supercontig_3.274, evm.model.supercontig_13.89, evm.model.supercontig_29.108, evm.model.supercontig_25.134, evm.model.supercontig_6.201, evm.model.supercontig_64.104, evm.model.supercontig_69.12, evm.model.supercontig_124.36, evm.model.supercontig_72.33, evm.model.supercontig_8.185, evm.model.supercontig_106.91, evm.TU.contig_28852.2.mRNA, evm.model.supercontig_129.5, evm.model.supercontig_42.139, evm.model.supercontig_6.95, evm.model.supercontig_129.1, evm.TU.contig_28852.3.mRNA, evm.model.supercontig_55.1, evm.model.supercontig_278.2, evm.model.supercontig_49.68, evm.model.supercontig_129.3, evm.model.supercontig_37.115, evm.model.supercontig_1.410, evm.model.supercontig_81.140, evm.model.supercontig_46.131, evm.model.supercontig_26.159, evm.model.supercontig_4.81, evm.model.supercontig_32.53, evm.model.supercontig_130.34, evm.model.supercontig_70.33, evm.model.supercontig_514.3, evm.model.supercontig_2044.1, evm.model.supercontig_9.169, evm.model.supercontig_652.3, evm.model.supercontig_66.85, evm.model.supercontig_84.20, evm.model.supercontig_78.23, evm.model.supercontig_309.3, evm.model.supercontig_36.68, evm.model.supercontig_12.98, evm.model.supercontig_6.217, evm.model.supercontig_119.50, evm.model.supercontig_65.85, evm.model.supercontig_74.91, evm.model.supercontig_55.34, evm.model.supercontig_7.225, evm.model.supercontig_27.198, evm.model.supercontig_78.43, evm.model.supercontig_20.7, evm.model.supercontig_56.86, evm.model.supercontig_21.192, evm.model.supercontig_4.193, evm.model.supercontig_2.232